A KEGG organism pathway
Organism: Cupriavidus sp. ISTL7 (Prokaryotes > Bacteria > Betaproteobacteria > Cupriavidus)
The steps and any description are KEGG's general ones. This genome's genes are matched to them by orthology.
Only part of this genome's gene assignments is listed here.

## Reaction sequence 1 (genes listed for only part of it)
1) Palmitoyl-CoA => trans-Hexadec-2-enoyl-CoA. Palmitoyl-CoA + FAD <=> trans-Hexadec-2-enoyl-CoA + FADH2 (R01279, EC 1.3.8.7). Catalysed by acyl-CoA dehydrogenase: IC580_05260.
2) trans-Hexadec-2-enoyl-CoA <=> (S)-3-Hydroxyhexadecanoyl-CoA. Reaction R04738.
3) (S)-3-Hydroxyhexadecanoyl-CoA <=> 3-Oxopalmitoyl-CoA. (S)-3-Hydroxyhexadecanoyl-CoA + NAD+ <=> 3-Oxopalmitoyl-CoA + NADH + H+ (R04737, EC 1.1.1.35). Catalysed by 3-hydroxyacyl-CoA dehydrogenase: IC580_17090.
4) 3-Oxopalmitoyl-CoA <=> Tetradecanoyl-CoA + Acetyl-CoA. Reaction R03991.
5) Tetradecanoyl-CoA => trans-Tetradec-2-enoyl-CoA. Tetradecanoyl-CoA + FAD <=> trans-Tetradec-2-enoyl-CoA + FADH2 (R03990, EC 1.3.8.7). Catalysed by acyl-CoA dehydrogenase: IC580_05260.
6) trans-Tetradec-2-enoyl-CoA <=> (S)-3-Hydroxytetradecanoyl-CoA. Reaction R04740.
7) (S)-3-Hydroxytetradecanoyl-CoA <=> 3-Oxotetradecanoyl-CoA. (S)-3-Hydroxytetradecanoyl-CoA + NAD+ <=> 3-Oxotetradecanoyl-CoA + NADH (R04739, EC 1.1.1.35). Catalysed by 3-hydroxyacyl-CoA dehydrogenase: IC580_17090.
8) 3-Oxotetradecanoyl-CoA <=> Lauroyl-CoA + Acetyl-CoA. Reaction R03858.
9) Lauroyl-CoA => 2-trans-Dodecenoyl-CoA. Lauroyl-CoA + FAD <=> 2-trans-Dodecenoyl-CoA + FADH2 (R03857, EC 1.3.8.7). Catalysed by acyl-CoA dehydrogenase: IC580_05260.
10) 2-trans-Dodecenoyl-CoA <=> (S)-3-Hydroxydodecanoyl-CoA. Reaction R04170.
11) (S)-3-Hydroxydodecanoyl-CoA <=> 3-Oxododecanoyl-CoA. (S)-3-Hydroxydodecanoyl-CoA + NAD+ <=> 3-Oxododecanoyl-CoA + NADH + H+ (R04741, EC 1.1.1.35). Catalysed by 3-hydroxyacyl-CoA dehydrogenase: IC580_17090.
12) 3-Oxododecanoyl-CoA <=> Decanoyl-CoA + Acetyl-CoA. Reaction R04742.
13) Decanoyl-CoA => trans-Dec-2-enoyl-CoA. Decanoyl-CoA + FAD <=> trans-Dec-2-enoyl-CoA + FADH2 (R04754, EC 1.3.8.7). Catalysed by acyl-CoA dehydrogenase: IC580_05260.
14) trans-Dec-2-enoyl-CoA <=> (S)-Hydroxydecanoyl-CoA. Reaction R04744.
15) (S)-Hydroxydecanoyl-CoA <=> 3-Oxodecanoyl-CoA. (S)-Hydroxydecanoyl-CoA + NAD+ <=> 3-Oxodecanoyl-CoA + NADH + H+ (R04743, EC 1.1.1.35). Catalysed by 3-hydroxyacyl-CoA dehydrogenase: IC580_17090.
16) 3-Oxodecanoyl-CoA <=> Octanoyl-CoA + Acetyl-CoA. Reaction R03778.
17) Octanoyl-CoA => trans-Oct-2-enoyl-CoA. Octanoyl-CoA + FAD <=> trans-Oct-2-enoyl-CoA + FADH2 (R03777, EC 1.3.8.7). Catalysed by acyl-CoA dehydrogenase: IC580_05260.
18) trans-Oct-2-enoyl-CoA <=> (S)-3-Hydroxyoctanoyl-CoA. Reaction R04746.
19) (S)-3-Hydroxyoctanoyl-CoA <=> 3-Oxooctanoyl-CoA. (S)-3-Hydroxyoctanoyl-CoA + NAD+ <=> 3-Oxooctanoyl-CoA + NADH + H+ (R04745, EC 1.1.1.35). Catalysed by 3-hydroxyacyl-CoA dehydrogenase: IC580_17090.
20) 3-Oxooctanoyl-CoA <=> Hexanoyl-CoA + Acetyl-CoA. Reaction R04747.
21) Hexanoyl-CoA => trans-Hex-2-enoyl-CoA. Hexanoyl-CoA + FAD <=> trans-Hex-2-enoyl-CoA + FADH2 (R04751, EC 1.3.8.7). Catalysed by acyl-CoA dehydrogenase: IC580_05260.
22) trans-Hex-2-enoyl-CoA <=> (S)-Hydroxyhexanoyl-CoA. Reaction R04749.
23) (S)-Hydroxyhexanoyl-CoA <=> 3-Oxohexanoyl-CoA. (S)-Hydroxyhexanoyl-CoA + NAD+ <=> 3-Oxohexanoyl-CoA + NADH + H+ (R04748, EC 1.1.1.35). Catalysed by 3-hydroxyacyl-CoA dehydrogenase: IC580_17090.
24) 3-Oxohexanoyl-CoA <=> Butanoyl-CoA + Acetyl-CoA. Acetyl-CoA + Butanoyl-CoA <=> CoA + 3-Oxohexanoyl-CoA (R01177, EC 2.3.1.9). Catalysed by acetyl-CoA C-acetyltransferase: IC580_00455, IC580_08185, IC580_08205.
25) Butanoyl-CoA => Crotonoyl-CoA. Butanoyl-CoA + FAD <=> FADH2 + Crotonoyl-CoA (R01175, EC 1.3.8.7). Catalysed by acyl-CoA dehydrogenase: IC580_05260.
26) Crotonoyl-CoA <=> (S)-3-Hydroxybutanoyl-CoA. Reaction R03026.
27) (S)-3-Hydroxybutanoyl-CoA <=> Acetoacetyl-CoA. (S)-3-Hydroxybutanoyl-CoA + NAD+ <=> Acetoacetyl-CoA + NADH + H+ (R01975, EC 1.1.1.35). Catalysed by 3-hydroxyacyl-CoA dehydrogenase: IC580_17090.
28) Acetoacetyl-CoA <=> Acetyl-CoA. 2 Acetyl-CoA <=> CoA + Acetoacetyl-CoA (R00238, EC 2.3.1.9). Catalysed by acetyl-CoA C-acetyltransferase: IC580_00455, IC580_08185, IC580_08205.

## Further reactions
* Hexadecanoic acid <=> Palmitoyl-CoA. ATP + Hexadecanoic acid + CoA <=> AMP + Palmitoyl-CoA + Diphosphate (R01280, EC 6.2.1.3). Catalysed by long-chain-fatty-acid---CoA ligase: IC580_01230.
* Aldehyde <=> Fatty acid. Aldehyde + NAD+ + H2O <=> Fatty acid + NADH + H+ (R00631, EC 1.2.1.3). Catalysed by aldehyde dehydrogenase (NAD+): IC580_06440, IC580_10430.

Name of this pathway: Fatty acid degradation - Cupriavidus sp. ISTL7
KEGG pathway cupr00071
Class: Metabolism > Lipid metabolism

## Modules complete in this genome
* beta-Oxidation, acyl-CoA synthesis (M00086)
* beta-Oxidation (M00087)
